One subsystem of SRR9220596.asm1 (Gibbons-Lab/2021_microbiome_course_data), a genome-scale metabolic model of an organism or community that the file does not name: 17 reactions and 22 genes.
The model file names no subsystems; reactions are grouped by the subsystem or pathway that their identifiers have in BiGG, VMH, KEGG or MetaCyc, so a group may be only a fragment of its pathway.

reaction | equation | compartment | EC | gene rule | PMID
Alkaline phosphatase  Dihydroneopterin | 2-Amino-4-hydroxy-6-(erythro-1,2,3-trihydroxypropyl)dihydropteridine triphosphate + 3 H2O → Dihydroneopterin + 2 H+ + 3 Phosphate | cytosol | 3.1.3.1 | k141_180_84 or k141_6_62 | -
Folate reductase | Folate + NADPH + H+ → 7,8-Dihydrofolate + NADP+ | cytosol | 1.5.1.3 | k141_178_72 | -
Glycolaldehyde dehydrogenase | Glycolaldehyde + H2O + NAD+ → Glycolate + 2 H+ + NADH | cytosol | 1.2.1.21 | k141_111_57 or k141_162_15 or k141_162_41 or k141_162_97 or k141_180_151 or k141_236_140 or k141_55_31 | -
2-amino-4-hydroxy-6-hydroxymethyldihydropteridine diphosphokinase | 2 Amino 4 hydroxy 6 hydroxymethyl 7 8 dihydropteridine + ATP → 2 Amino 4 hydroxy 6 hydroxymethyl 7 8 dihydropteridine diphosphate + AMP + H+ | cytosol | - | k141_168_92 or k141_175_19 | -
Dihydropteroate synthase | 2 Amino 4 hydroxy 6 hydroxymethyl 7 8 dihydropteridine diphosphate + 4-Aminobenzoate → Dihydropteroate + Diphosphate | cytosol | 2.5.1.15 | k141_168_92 | -
Aminomethyltransferase | 5-Formyltetrahydrofolate + H+ → H2O + 5,10-Methenyltetrahydrofolate | cytosol | 2.1.2.10 | k141_181_143 or k141_181_149 | -
Methenyltetrahydrofolate cyclohydrolase | H2O + 5,10-Methenyltetrahydrofolate ⇌ 10-Formyltetrahydrofolate + H+ | cytosol | 1.5.1.15, 3.5.4.9 | k141_227_11 | -
Formyltetrahydrofolate deformylase | 10-Formyltetrahydrofolate + H2O → Formate + H+ + 5,6,7,8-Tetrahydrofolate | cytosol | 3.5.1.10 | k141_162_236 | -
Formate-tetrahydrofolate ligase | ATP + Formate + 5,6,7,8-Tetrahydrofolate → 10-Formyltetrahydrofolate + ADP + Phosphate | cytosol | 6.3.4.3 | k141_227_11 | -
Glycine Cleavage System | Glycine + NAD+ + 5,6,7,8-Tetrahydrofolate → CO2 + 5,10-Methylenetetrahydrofolate + NADH + Ammonium | cytosol | 1.4.4.2, 1.8.1.4, 2.1.2.10 | k141_181_142 or (k141_178_9 and k141_181_141 and k141_181_142 and k141_181_143) | -
Methylenetetrahydrofolate dehydrogenase (NADP) | 5,10-Methylenetetrahydrofolate + NADP+ ⇌ 5,10-Methenyltetrahydrofolate + NADPH | cytosol | 1.5.1.5 | k141_227_11 | -
Methenyltetrahydrofolate cyclohydrolase | H2O + 5,10-Methenyltetrahydrofolate → 10-Formyltetrahydrofolate + H+ | cytosol | 1.5.1.15, 3.5.4.9 | k141_227_11 | -
Tetrahydrofolate aminomethyltransferase | H2O + 5,10-Methenyltetrahydrofolate → 5-Formyltetrahydrofolate + H+ | cytosol | 2.1.2.10 | k141_236_37 | -
5 formethyltetrahydrofolate cyclo ligase | 5-Formyltetrahydrofolate + ATP → ADP + 5,10-Methenyltetrahydrofolate + Phosphate | cytosol | 6.3.3.2 | k141_181_149 | -
Methylenetetrahydrofolate dehydrogenase  NAD | 5,10-Methylenetetrahydrofolate + NAD+ → 5,10-Methenyltetrahydrofolate + NADH | cytosol | 1.5.1.15 | k141_227_11 | -
5,10-methylenetetrahydrofolate reductase (NADH) | 2 H+ + 5,10-Methylenetetrahydrofolate + NADH → 5-Methyltetrahydrofolate + NAD+ | cytosol | 1.5.1.20 | k141_67_9 | -
5 10 methylenetetrahydrofolatereductase  NADPH | 2 H+ + 5,10-Methylenetetrahydrofolate + NADPH → 5-Methyltetrahydrofolate + NADP+ | cytosol | 1.5.1.20 | k141_46_9 or k141_67_9 | -

Subsystem: Folate Metabolism